Nitrotoluene degradation in Salmonella choleraesuis (strain SC-B67)
Subsystem of Path2Models BMID000000140449, a genome-scale metabolic model of Salmonella choleraesuis (strain SC-B67). It holds 4 reactions and 5 genes.
The model assigns no subsystems; reactions are grouped by the KEGG pathway of their KEGG reaction, so a group may be only a fragment of its pathway. Arrows are two-way because the pipeline did not curate directions.

1. R08034 (MNXR17778_i), EC 1.12.7.2, 1.12.99.6, 1.2.7.1, 1.2.7.4, 1.2.99.2, 2.1.1.245
   2,4-Diamino-6-nitrotoluene ⇌ 2,4-Diamino-6-hydroxylaminotoluene  (intracellular)
   Genes: SC1782 or SC3088 or SC3091

2. R08042 (MNXR17785_i), EC 1.-.-.-
   H2O + 2-hydroxylamino-4,6-dinitrotoluene + 2 NAD(+) ⇌ 2 H(+) + 2 NADH(2-) + 2,4,6-trinitrotoluene  (intracellular)
   Genes: SC0609 or SC1455

3. R08017 (MNXR17762_i), EC 1.-.-.-
   2 H(+) + 2 NADH(2-) + 2,4,6-trinitrotoluene ⇌ 4-hydroxylamino-2,6-dinitrotoluene + H2O + 2 NAD(+)  (intracellular)
   Genes: SC0609 or SC1455

4. R08014 (MNXR8970_i), EC 1.-.-.-, 1.7.1.-
   2 H(+) + 2,4,6-trinitrotoluene + 2 NADPH ⇌ 4-hydroxylamino-2,6-dinitrotoluene + H2O + 2 NADP(+)  (intracellular)
   Genes: SC0609 or SC1455

Genes: SC1782, SC3088, SC3091, SC0609, SC1455